output_orthofinder_from_IAI1 (PaulineGHG/aucomana): CDP-diacylglycerol biosynthesis III
Organism: an organism or community that the file does not name
4 reactions and 4 genes.

1. glycerol-3-phosphate dehydrogenase (NAD+)
   glycerone phosphate + NAD(P)H + H+ → sn-glycerol 3-phosphate + NAD(P)+  (cytosol)
   Genes: CP000802_1_3822

2. 1-acyl glycerol-3-phosphate synthetase component
   an acyl phosphate + sn-glycerol 3-phosphate → a 1-acyl-sn-glycerol 3-phosphate + phosphate  (cytosol)
   Genes: CP000802_1_3235

3. 1-acyl-sn-glycerol-3-phosphate acyltransferase
   an acyl-[acyl-carrier protein] + a 1-acyl-sn-glycerol 3-phosphate → a 1,2-diacyl-sn-glycerol 3-phosphate + a soluble [acyl-carrier protein]  (cytosol)
   Genes: CP000802_1_3193

4. CDP-diglyceride synthase
   H+ + CTP + a 1,2-diacyl-sn-glycerol 3-phosphate → a CDP-diacylglycerol + diphosphate  (cytosol)
   Genes: CP000802_1_0178

Genes: CP000802_1_3193, CP000802_1_0178, CP000802_1_3822, CP000802_1_3235